One subsystem of Path2Models BMID000000142546, a genome-scale metabolic model of Rhodospirillum rubrum F11: 18 reactions and 16 genes.
The model assigns no subsystems; reactions are grouped by the KEGG pathway of their KEGG reaction, so a group may be only a fragment of its pathway. Arrows are two-way because the pipeline did not curate directions.

1. chorismate:L-glutamine aminotransferase, EC 2.6.1.85
   chorismate(2-) + L-glutamine zwitterion ⇌ 4-amino-4-deoxychorismate(1-) + L-glutamate  (intracellular)
   Genes: F11_05835
   KEGG R01716

2. Tetrahydrofolyl-[Glu](n):L-glutamate gamma-ligase (ADP-forming), EC 6.3.2.17
   Tetrahydrofolyl-[Glu](n) + ATP + L-glutamate ⇌ Tetrahydrofolyl-[Glu](n) + ADP + phosphate  (intracellular)
   Genes: F11_17580
   KEGG R04241

3. Tetrahydrofolate:L-glutamate gamma-ligase (ADP-forming), EC 6.3.2.17
   ATP + (6S)-5,6,7,8-tetrahydrofolate + L-glutamate ⇌ a tetrahydrofolate-glutamate + ADP + phosphate  (intracellular)
   Genes: F11_17580
   KEGG R00942

4. 7,8-dihydropteroate:L-glutamate ligase (ADP-forming), EC 6.3.2.12, 6.3.2.17
   H(+) + dihydrofolate(2-) + ADP + phosphate ⇌ ATP + L-glutamate + 7,8-dihydropteroate  (intracellular)
   Genes: F11_17580
   KEGG R02237

5. 2-amino-4-hydroxy-6-hydroxymethyl-7,8-dihydropteridine-diphosphate:4-aminobenzoate 2-amino-4-hydroxydihydropteridine-6-methenyltransferase, EC 2.5.1.15
   2-Amino-4-hydroxy-6-hydroxymethyl-7,8-dihydropteridine diphosphate + 4-aminobenzoate ⇌ diphosphate(3-) + 7,8-dihydropteroate  (intracellular)
   Genes: F11_05660
   KEGG R03067

6. 2-amino-4-hydroxy-6-hydroxymethyl-7,8-dihydropteridine:4-aminobenzoate 2-amino-4-hydroxydihydropteridine-6-methenyltransferase, EC 2.5.1.15
   H2O + 7,8-dihydropteroate ⇌ 4-aminobenzoate + 2-amino-6-(hydroxymethyl)-7,8-dihydropteridin-4-ol  (intracellular)
   Genes: F11_05660
   KEGG R03066

7. ATP:2-amino-4-hydroxy-6-hydroxymethyl-7,8-dihydropteridine 6'-pyrophosphotransferase, EC 2.7.6.3
   H(+) + 2-Amino-4-hydroxy-6-hydroxymethyl-7,8-dihydropteridine diphosphate + AMP ⇌ ATP + 2-amino-6-(hydroxymethyl)-7,8-dihydropteridin-4-ol  (intracellular)
   Genes: F11_09550
   KEGG R03503

8. 2-amino-4-hydroxy-6-(D-erythro-1,2,3-trihydroxypropyl)-7,8-dihydropteridine glycolaldehyde-lyase, EC 4.1.2.25
   7,8-dihydroneopterin ⇌ glycolaldehyde + 2-amino-6-(hydroxymethyl)-7,8-dihydropteridin-4-ol  (intracellular)
   Genes: F11_11420
   KEGG R03504

9. GTP 8,9-lyase (cyclic pyranopterin monophosphate-forming), EC 4.1.99.18
   H2O + GTP ⇌ diphosphate(3-) + cyclic pyranopterin monophosphate hydrate  (intracellular)
   Genes: F11_01640 or F11_02660 or F11_06665 or F11_14430
   KEGG R09394

10. R09395
   cyclic pyranopterin monophosphate hydrate + 2 a sulfur acceptor ⇌ Molybdopterin  (intracellular)
   Genes: F11_14435 or F11_14440
   KEGG R09395

11. GTP 8,9-hydrolase, EC 3.5.4.16
   H(+) + H2O + GTP ⇌ Formamidopyrimidine nucleoside triphosphate  (intracellular)
   Genes: F11_01370 or F11_09420
   KEGG R00428

12. formamidopyrimidine nucleoside triphosphate amidohydrolase, EC 3.5.4.16
   H2O + Formamidopyrimidine nucleoside triphosphate ⇌ 2 H(+) + formate + triaminopyrimidine triphosphate  (intracellular)
   Genes: F11_01370 or F11_09420
   KEGG R05046

13. 2,5-Diaminopyrimidine nucleoside triphosphate mutase, EC 3.5.4.16
   H(+) + triaminopyrimidine triphosphate ⇌ 2,5-Diamino-6-(5'-triphosphoryl-3',4'-trihydroxy-2'-oxopentyl)- amino-4-oxopyrimidine  (intracellular)
   Genes: F11_01370 or F11_09420
   KEGG R05048

14. 2-Amino-4-hydroxy-6-(erythro-1,2,3-trihydroxypropyl) dihydropteridine triphosphate hydrolase, EC 3.5.4.16
   H(+) + H2O + 7,8-dihydroneopterin 3'-triphosphate(4-) ⇌ 2,5-Diamino-6-(5'-triphosphoryl-3',4'-trihydroxy-2'-oxopentyl)- amino-4-oxopyrimidine  (intracellular)
   Genes: F11_01370 or F11_09420
   KEGG R04639

15. 7-carboxy-7-carbaguanine:ammonia ligase (ADP-forming), EC 6.3.4.20
   H(+) + H2O + 7-cyano-7-deazaguanine + ADP + phosphate ⇌ NH4(+) + ATP + 7-carboxy-7-deazaguanine  (intracellular)
   Genes: F11_10060
   KEGG R09978

16. 2-Amino-4-hydroxy-6-(erythro-1,2,3-trihydroxypropyl) dihydropteridine triphosphate phosphohydrolase (alkaline optimum), EC 3.1.3.1
   3 H2O + 7,8-dihydroneopterin 3'-triphosphate(4-) ⇌ 2 H(+) + 3 phosphate + 7,8-dihydroneopterin  (intracellular)
   Genes: F11_06670
   KEGG R04620

17. 2-amino-4-hydroxy-6-(erythro-1,2,3-trihydroxypropyl) dihydropteridine triphosphate lyase, EC 4.2.3.12
   H(+) + triphosphate(4-) + 6-pyruvoyl-5,6,7,8-tetrahydropterin ⇌ H(+) + 7,8-dihydroneopterin 3'-triphosphate(4-)  (intracellular)
   Genes: F11_09415
   KEGG R04286

18. 7,8-dihydroneopterin 3'-triphosphate acetaldehyde-lyase (6-carboxy-5,6,7,8-tetrahydropterin and triphosphate-forming), EC 4.1.2.50
   H(+) + H2O + 7,8-dihydroneopterin 3'-triphosphate(4-) ⇌ 2 H(+) + 6-carboxy-5,6,7,8-tetrahydropterin + triphosphate(4-) + acetaldehyde  (intracellular)
   Genes: F11_09415
   KEGG R09959

Subsystem: Folate biosynthesis